One subsystem of AGORA2 Salmonella enterica subsp enterica serovar Newport str CVM 21550, a genome-scale metabolic model of Salmonella enterica subsp enterica serovar Newport str CVM 21550, version 2.01: 85 reactions and 71 genes.

reaction | equation | compartment | EC | gene rule | PMID
2,3-Cyclic UMP 3-nucleotidohydrolase | 2,3-cyclic UMP(1-) + H2O -> 3-UMP(2-) + H+ | cytosol | 3.1.4.16 | SEEN550_RS21005 | -
2,3-Cyclic CMP 3-nucleotidohydrolase | 2,3-Cyclic CMP + H2O -> 3-cmp + H+ | cytosol | 3.1.4.16 | SEEN550_RS21005 | -
2,3-Cyclic AMP 3-nucleotidohydrolase | 2,3-Cyclic AMP + H2O -> 3-AMP(2-) + H+ | cytosol | 3.1.4.16 | SEEN550_RS21005 | -
2,3-Cyclic GMP 3-nucleotidohydrolase | 2,3-Cyclic GMP + H2O -> 3-GMP + H+ | cytosol | 3.1.4.16 | SEEN550_RS21005 | -
Adenylate Kinase | AMP + ATP <-> 2 ADP | cytosol | 2.7.4.3 | 796733.3.2499_17.peg | -
Adentylate Kinase (GTP) | AMP + GTP <-> ADP + GDP | cytosol | 2.7.4.10, 2.7.4.4 | 796733.3.2499_17.peg | -
Adenylate Cyclase | ATP -> 3,5-cyclic AMP(1-) + Diphosphate | cytosol | 4.6.1.1 | (SEEN550_RS23680 or WP_000281718.1 or SEEN550_RS02835) or (WP_000281718.1 or SEEN550_RS02835 or SEEN550_RS23680) | -
3, 5-Cyclic-Nucleotide Phosphodiesterase | 3,5-cyclic AMP(1-) + H2O -> AMP + H+ | cytosol | 3.1.4.17, 3.1.4.53 | SEEN550_RS02940 or WP_000444735.1 | -
ADPribose Diphosphatase | ADPribose + H2O -> AMP + 2 H+ + alpha-D-Ribose 5-phosphate | cytosol | 3.6.1.13 | SEEN550_RS02930 | -
AMP nucleosidase | AMP + H2O -> Adenine + alpha-D-Ribose 5-phosphate | cytosol | 3.2.2.4 | WP_000428191.1 or SEEN550_RS09070 | -
Purine-Nucleoside Phosphorylase (Adenosine) | Adenosine + phosphate <-> Adenine + alpha-D-Ribose 1-phosphate | cytosol | 2.4.2.1 | SEEN550_RS20230 or (SEEN550_RS06865 or WP_001119751.1) or WP_000224864.1 | -
Purine-Nucleoside Phosphorylase (Xanthosine) | phosphate + xanthosine <-> alpha-D-Ribose 1-phosphate + Xanthine | cytosol | 2.4.2.-, 2.4.2.1 | SEEN550_RS20230 or (WP_001119751.1 or SEEN550_RS06865) or WP_000224864.1 | -
Ap4A hydrolase | P(1),P(4)-bis(5-adenosyl) tetraphosphate(4-) + H2O -> 2 ADP + 2 H+ | cytosol | 3.6.1.41 | SEEN550_RS19595 | -
3, 5-Bisphosphate Nucleotidase | H2O + adenosine 3,5-bismonophosphate(4-) -> AMP + phosphate | cytosol | 3.1.3.7, 3.1.3.97 | SEEN550_RS20995 or WP_001241926.1 | -
3,5-Cyclic-nucleotide 5-nucleotidohydrolase | 3,5-Cyclic nucleotide + H2O <-> Nucleoside 5-phosphate | cytosol | - | SEEN550_RS02940 | -
ATPcytidine 5-Phosphotransferase | ATP + Cytidine -> ADP + CMP + H+ | cytosol | 2.7.1.213, 2.7.1.48 | SEEN550_RS08425 or WP_000132080.1 or (WP_001670246.1 or SEEN550_RS04110) | -
cytidine kinase (GTP) | Cytidine + GTP -> CMP + GDP + H+ | cytosol | 2.7.1.213, 2.7.1.48 | SEEN550_RS08425 or WP_000132080.1 or (WP_001670246.1 or SEEN550_RS04110) | -
Cytidylate Kinase (CMP) | ATP + CMP <-> ADP + CDP | cytosol | 2.7.4.14, 2.7.4.25 | WP_000125007.1 or SEEN550_RS15020 | -
adenylate kinase (CTP) | AMP + CTP <-> ADP + CDP | cytosol | - | 796733.3.2499_17.peg | -
Nucleoside-Diphosphate Kinase (ATP:CDP) | ATP + CDP <-> ADP + CTP | cytosol | 2.7.4.6 | SEEN550_RS06315 or WP_000963846.1 | -
dCTP deaminase | CTP + H2O + H+ -> Ammonium + UTP | cytosol | 3.5.4.13 | SEEN550_RS08430 or WP_001234783.1 | -
CTP Synthase (NH3) | ATP + Ammonium + UTP -> ADP + CTP + 2 H+ + phosphate | cytosol | 6.3.4.2 | SEEN550_RS04275 or (WP_000207649.1 or SEEN550_RS02000) | -
ribonucleoside-triphosphate reductase (CTP) | CTP + Reduced thioredoxin -> dCTP + H2O + Oxidized thioredoxin | cytosol | 1.17.4.2 | SEEN550_RS20850 | -
adenylate kinase (dCTP) | AMP + dCTP <-> ADP + dCDP | cytosol | - | 796733.3.2499_17.peg | -
Cytidylate Kinase (dCMP) | ATP + dCMP <-> ADP + dCDP | cytosol | 2.7.4.13, 2.7.4.14, 2.7.4.25 | WP_000125007.1 or SEEN550_RS15020 | -
Nucleoside-Diphosphate Kinase (ATP:dCDP) | ATP + dCDP <-> ADP + dCTP | cytosol | 2.7.4.6 | SEEN550_RS06315 or WP_000963846.1 | -
dCTP deaminase | dCTP + H2O + H+ -> dUTP + Ammonium | cytosol | 3.5.4.13 | SEEN550_RS08430 or WP_001234783.1 | -
adenylate kinase (dUTP) | AMP + dUTP <-> ADP + dUDP | cytosol | - | 796733.3.2499_17.peg | -
Nucleoside-Diphosphate Kinase (ATP:dUDP) | ATP + dUDP <-> ADP + dUTP | cytosol | 2.7.4.6 | SEEN550_RS06315 or WP_000963846.1 | -
ATP:dUMP Phosphotransferase | ATP + dUMP <-> ADP + dUDP | cytosol | 3.2.1.18 | WP_000046966.1 or SEEN550_RS24685 | -
UTPcytidine 5-phosphotransferase | Cytidine + UTP -> CMP + H+ + UDP | cytosol | 2.7.1.48 | SEEN550_RS08425 or WP_000132080.1 or (WP_001670246.1 or SEEN550_RS04110) | -
Nucleoside-Diphosphate Kinase (ATP:UDP) | ATP + UDP <-> ADP + UTP | cytosol | 2.7.4.6 | 796733.3.277_16.peg | -
ribonucleoside-triphosphate reductase (UTP) | Reduced thioredoxin + UTP -> dUTP + H2O + Oxidized thioredoxin | cytosol | 1.17.4.2 | SEEN550_RS20850 | -
Uridine triphosphate:AMP phosphotransferase | AMP + UTP <-> ADP + UDP | cytosol | 2.7.4.10 | 796733.3.2499_17.peg | -
Ribonucleoside-Diphosphate Reductase (CDP) | CDP + Reduced thioredoxin -> dCDP + H2O + Oxidized thioredoxin | cytosol | 1.17.4.1 | SEEN550_RS07635 or (SEEN550_RS05070 and SEEN550_RS05065 and SEEN550_RS05075) or SEEN550_RS07640 | -
Deoxyguanylate Kinase (dGMP:ATP) | ATP + dGMP <-> ADP + dGDP | cytosol | 2.7.4.12, 2.7.4.13, 2.7.4.8 | (WP_000046966.1 or SEEN550_RS24685) or WP_000752137.1 or (WP_000046966.1 or SEEN550_RS24685) | -
adenylate kinase (dGTP) | AMP + dGTP <-> ADP + dGDP | cytosol | - | 796733.3.2499_17.peg | -
Nucleoside-Diphosphate Kinase (ATP:dGDP) | ATP + dGDP <-> ADP + dGTP | cytosol | 2.7.4.6 | SEEN550_RS06315 or WP_000963846.1 | -
Nucleoside triphosphate tripolyhydrolase | dGTP + H2O -> Deoxyguanosine + triphosphate(5-) | cytosol | 3.1.5.1 | WP_000146450.1 | -
adenylate kinase (Inorganic triphosphate) | AMP + triphosphate(5-) <-> ADP + Diphosphate | cytosol | 2.7.4.3 | WP_001220237.1 or SEEN550_RS17410 or SEEN550_RS17415 | -
Deoxyuridine Kinase (ATP:Deoxyuridine) | ATP + Deoxyuridine -> ADP + dUMP + H+ | cytosol | 2.7.1.145, 2.7.1.21 | (WP_000068097.1 or SEEN550_RS10530) or WP_001173663.1 | -
Thymidylate Synthase | dUMP + 5,10-Methylenetetrahydrofolate -> 7,8-Dihydrofolate + dTMP | cytosol | 2.1.1.45 | 796733.3.1014_20.peg | -
DTMP Kinase | ATP + dTMP -> ADP + dTDP | cytosol | 2.7.4.12, 2.7.4.13, 2.7.4.9 | (WP_000535396.1 or SEEN550_RS13500) or WP_000752137.1 | -
adenylate kinase (dTTP) | AMP + dTTP <-> ADP + dTDP | cytosol | - | 796733.3.2499_17.peg | -
Nucleoside-Diphosphate Kinase (ATP:dTDP) | ATP + dTDP <-> ADP + dTTP | cytosol | 2.7.4.6 | SEEN550_RS06315 or WP_000963846.1 | -
Deoxyuridine Phosphorylase | Deoxyuridine + phosphate <-> 2-Deoxy-D-ribose 1-phosphate + uracil | cytosol | 2.4.2.1, 2.4.2.2, 2.4.2.3, 2.4.2.4 | SEEN550_RS20230 or WP_000224864.1 | -
guanosine-5-triphosphate,3-diphosphate diphosphatase | Guanosine 3-diphosphate 5-triphosphate + H2O -> H+ + phosphate + Guanosine 3,5-bis(diphosphate) | cytosol | 3.6.1.40 | WP_001089447.1 or SEEN550_RS23815 | -
guanosine-3,5-bis(diphosphate) 3-diphosphatase | H2O + Guanosine 3,5-bis(diphosphate) -> GDP + Diphosphate | cytosol | 3.1.7.2 | SEEN550_RS04225 or SEEN550_RS24675 | -
Inosine hydrolase | H2O + Inosine -> Hypoxanthine + D-ribose | cytosol | 3.2.2.8 | SEEN550_RS19805 | -
Nucleoside-Diphosphate Kinase (ATP:GDP) | ATP + GDP <-> ADP + GTP | cytosol | 2.7.4.6 | SEEN550_RS06315 or WP_000963846.1 | -
Nucleoside-Diphosphate Kinase (ATP:DIDP) | ATP + dIDP <-> ADP + dITP(4-) | cytosol | 2.7.4.6 | WP_000963846.1 | -
ATP:nucleoside-phosphate phosphotransferase | ATP + Nucleoside phosphate <-> ADP + Nucleoside diphosphate | cytosol | - | WP_000046966.1 or SEEN550_RS24685 | -
5-Nucleotidase (dAMP) | dAMP(2-) + H2O -> 2-deoxyadenosine + phosphate | cytosol | 3.1.3.5, 3.1.3.89 | SEEN550_RS22645 or SEEN550_RS17380 or SEEN550_RS19895 | -
Deoxyadenosine Deaminase | 2-deoxyadenosine + H2O + H+ -> Deoxyinosine + Ammonium | cytosol | 3.5.4.4 | SEEN550_RS12085 or WP_000565571.1 | -
5-Nucleotidase (AMP) | AMP + H2O -> Adenosine + phosphate | cytosol | 3.1.3.5 | SEEN550_RS19895 or SEEN550_RS22645 or SEEN550_RS17380 | -
Adenosine Kinase | Adenosine + ATP -> ADP + AMP + H+ | cytosol | 2.7.1.20, 2.7.1.74 | SEEN550_RS19305 or WP_001270913.1 | -
5-Nucleotidase (dGMP) | dGMP + H2O -> Deoxyguanosine + phosphate | cytosol | 3.1.3.5, 3.1.3.89 | SEEN550_RS22645 or SEEN550_RS17380 or SEEN550_RS19895 | -
3, 5-Cyclic-Nucleotide Phosphodiesterase | 3,5-cyclic GMP(1-) + H2O -> GMP + H+ | cytosol | 3.1.4.17, 3.1.4.35 | SEEN550_RS02940 | -
Guanylate Kinase (GMP:ATP) | ATP + GMP <-> ADP + GDP | cytosol | 2.7.4.8 | (WP_000046966.1 or SEEN550_RS24685) or (SEEN550_RS24685 or WP_000046966.1) | -
guanylate kinase (GMPdATP) | dATP + GMP <-> dADP + GDP | cytosol | 2.7.4.8 | WP_000046966.1 or SEEN550_RS24685 | -
adenylate kinase (dATP) | AMP + dATP <-> ADP + dADP | cytosol | - | 796733.3.2499_17.peg | -
Nucleoside-Diphosphate Kinase (ATP:dADP) | ATP + dADP <-> ADP + dATP | cytosol | 2.7.4.6 | SEEN550_RS06315 or WP_000963846.1 | -
ATP:AMP Phosphotransferase Ec:2.7.4.11 | ATP + dAMP(2-) <-> ADP + dADP | cytosol | 2.7.4.11 | SEEN550_RS17415 or WP_001220237.1 or SEEN550_RS17410 | -
GMP Reductase | GMP + 2 H+ + NADPH -> IMP + NADP+ + Ammonium | cytosol | 1.7.1.7 | 796733.3.624.peg | -
Adenylosuccinate Synthase | L-aspartate + GTP + IMP -> N6-(1,2-Dicarboxyethyl)-AMP + GDP + 2 H+ + phosphate | cytosol | 6.3.4.4 | 796733.3.2869.peg | -
IMP Dehydrogenase | H2O + IMP + NAD+ -> H+ + NADH + Xanthosine 5-phosphate | cytosol | 1.1.1.205 | 796733.3.259_19.peg | -
GMP Synthase | ATP + L-glutamine + H2O + Xanthosine 5-phosphate -> AMP + L-glutamate + GMP + 2 H+ + Diphosphate | cytosol | 6.3.5.2 | 796733.3.260_17.peg | -
5-Nucleotidase (GMP) | GMP + H2O -> Guanosine + phosphate | cytosol | 3.1.3.5 | SEEN550_RS19895 or SEEN550_RS17380 or SEEN550_RS22645 | -
Guanosine ribohydrolase | Guanosine + H2O -> Guanine + D-ribose | cytosol | 3.2.2.1 | SEEN550_RS19805 | -
guanosine kinase | ATP + Guanosine -> ADP + GMP + H+ | cytosol | 2.7.1.73 | SEEN550_RS17395 | -
Guanosine Aminohydrolase | Guanosine + H2O + H+ <-> Ammonium + xanthosine | cytosol | 3.5.4.15 | SEEN550_RS08670 | -
Xanthosine hydrolase | H2O + xanthosine -> D-ribose + Xanthine | cytosol | 3.2.2.8 | SEEN550_RS19805 | -
5-Nucleotidase (XMP) | H2O + Xanthosine 5-phosphate -> phosphate + xanthosine | cytosol | 3.1.3.5 | SEEN550_RS17380 or SEEN550_RS22645 or SEEN550_RS19895 | -
Ribonucleoside-Diphosphate Reductase (ADP) | ADP + Reduced thioredoxin -> dADP + H2O + Oxidized thioredoxin | cytosol | 1.17.4.1 | SEEN550_RS07635 or (SEEN550_RS05075 and SEEN550_RS05065 and SEEN550_RS05070) or SEEN550_RS07640 | -
Ribonucleoside-Diphosphate Reductase (GDP) | GDP + Reduced thioredoxin -> dGDP + H2O + Oxidized thioredoxin | cytosol | 1.17.4.1 | SEEN550_RS07635 or (SEEN550_RS05075 and SEEN550_RS05065 and SEEN550_RS05070) or SEEN550_RS07640 | -
Ribonucleoside-Diphosphate Reductase (UDP) | Reduced thioredoxin + UDP -> dUDP + H2O + Oxidized thioredoxin | cytosol | 1.17.4.1 | SEEN550_RS07635 or (SEEN550_RS05070 and SEEN550_RS05065 and SEEN550_RS05075) or SEEN550_RS07640 | -
ribonucleoside-triphosphate reductase (ATP) | ATP + Reduced thioredoxin -> dATP + H2O + Oxidized thioredoxin | cytosol | 1.17.4.2 | SEEN550_RS20850 | -
ribonucleoside-triphosphate reductase (GTP) | GTP + Reduced thioredoxin -> dGTP + H2O + Oxidized thioredoxin | cytosol | 1.17.4.2 | SEEN550_RS20850 | -
Sulfate Adenylyltransferase | ATP + H+ + sulfate -> 5-adenylyl sulfate(2-) + Diphosphate | cytosol | 2.7.7.4 | 796733.3.931_9.peg or 796733.3.932_10.peg | -
Adenylyl-Sulfate Kinase | 5-adenylyl sulfate(2-) + ATP -> ADP + H+ + Phosphoadenosine phosphosulfate | cytosol | 2.7.1.25 | 796733.3.930.peg | -
3, 5-Bisphosphate Nucleotidase (Paps) | H2O + Phosphoadenosine phosphosulfate -> 5-adenylyl sulfate(2-) + phosphate | cytosol | 3.1.3.7 | WP_001241926.1 | -
Thymidine Kinase (ATP:Thymidine) | ATP + Thymidine -> ADP + dTMP + H+ | cytosol | 2.7.1.145, 2.7.1.21 | (WP_000068097.1 or SEEN550_RS10530) or WP_001173663.1 | -
UMP Kinase | ATP + UMP <-> ADP + UDP | cytosol | 2.7.4.14, 2.7.4.22, 2.7.4.4 | (WP_001220237.1 or SEEN550_RS17410 or SEEN550_RS17415) or (WP_000046966.1 or SEEN550_RS24685) | -
ITPcytidine 5-phosphotransferase | Cytidine + ITP(3-) -> CMP + H+ + IDP(3-) | cytosol | 2.7.4.14 | (WP_000125007.1 or SEEN550_RS15020) or (WP_001670246.1 or SEEN550_RS04110) | -
Nucleoside-Diphosphate Kinase (ATP:IDP) | ATP + IDP(3-) <-> ADP + ITP(3-) | cytosol | 2.7.4.6 | SEEN550_RS06315 or WP_000963846.1 | -

Genes: SEEN550_RS21005, 796733.3.2499_17.peg, WP_001220237.1, SEEN550_RS17410, SEEN550_RS17415, SEEN550_RS23680, WP_000281718.1, SEEN550_RS02835, SEEN550_RS19305, WP_001270913.1, SEEN550_RS02930, 796733.3.930.peg, 796733.3.2869.peg, WP_000428191.1, SEEN550_RS09070, SEEN550_RS19595, SEEN550_RS20995, WP_001241926.1, SEEN550_RS02940, SEEN550_RS04275, WP_000207649.1, SEEN550_RS02000, SEEN550_RS08425, WP_000132080.1, WP_001670246.1, SEEN550_RS04110, WP_000125007.1, SEEN550_RS15020, SEEN550_RS12085, WP_000565571.1, SEEN550_RS08430, WP_001234783.1, WP_000046966.1, SEEN550_RS24685, WP_000752137.1, WP_000535396.1, SEEN550_RS13500, WP_000068097.1, SEEN550_RS10530, WP_001173663.1, SEEN550_RS20230, WP_000224864.1, 796733.3.624.peg, 796733.3.260_17.peg, SEEN550_RS19805, SEEN550_RS17395, WP_001089447.1, SEEN550_RS23815, 796733.3.259_19.peg, SEEN550_RS06315, WP_000963846.1, 796733.3.277_16.peg, SEEN550_RS17380, SEEN550_RS22645, SEEN550_RS19895, WP_000146450.1, WP_000444735.1, SEEN550_RS04225, SEEN550_RS24675, SEEN550_RS06865, WP_001119751.1, SEEN550_RS07635, SEEN550_RS05075, SEEN550_RS05065, SEEN550_RS05070, SEEN550_RS07640, SEEN550_RS20850, 796733.3.931_9.peg, 796733.3.932_10.peg, 796733.3.1014_20.peg, SEEN550_RS08670

Subsystem: Nucleotide interconversion